Reactions with no subsystem in Chlamydia trachomatis L2b/Ams4 (part 2 of 3)
Subsystem of Path2Models BMID000000142837, a genome-scale metabolic model of Chlamydia trachomatis L2b/Ams4. It holds 364 reactions and 152 genes.

123. MNXR64058_i, EC 1.1.1.100
   H(+) + a cis,cis-delta5,17-3-oxo-C36:2-[acp] + NADPH <-> a cis,cis-delta5,17-3-hydroxyC36:2[acp] + NADP(+)  (intracellular)
   Genes: MetaCyc_GJU4_251_MONOMER

124. MNXR64025_i, EC 1.1.1.100
   H(+) + a cis,cis-delta17,35-3-oxo-C54:2-[acp] + NADPH <-> a cis,cis-delta17,35-3-hydroxyC54:2-[acp] + NADP(+)  (intracellular)
   Genes: MetaCyc_GJU4_251_MONOMER

125. MNXR64037_i, EC 1.1.1.100
   H(+) + a cis,cis-delta9,21-3-oxo-C40:2-[acp] + NADPH <-> a cis,cis-delta9,21-3-hydroxyC40:2-[acp] + NADP(+)  (intracellular)
   Genes: MetaCyc_GJU4_251_MONOMER

126. MNXR64011_i, EC 1.1.1.100
   H(+) + a cis,cis-delta13,31-3-oxo-C50:2-[acp] + NADPH <-> a cis,cis-delta13,31-3-hydroxy C50:2-[acp] + NADP(+)  (intracellular)
   Genes: MetaCyc_GJU4_251_MONOMER

127. MNXR64052_i, EC 1.1.1.100
   H(+) + a cis-delta7-3-oxo-C26:1-[acp] + NADPH <-> a cis-delta7-3-hydroxyC26:1-[acp] + NADP(+)  (intracellular)
   Genes: MetaCyc_GJU4_251_MONOMER

128. MNXR64073_i, EC 1.1.1.100
   H(+) + a cis,cis-delta9,27-3-oxo-C46:2-[acp] + NADPH <-> a cis,cis-delta9,27-3-hydroxyC46:2-[acp] + NADP(+)  (intracellular)
   Genes: MetaCyc_GJU4_251_MONOMER

129. MNXR64065_i, EC 1.1.1.100
   H(+) + a cis,cis-delta15,27-3-oxo-C46:2-[acp] + NADPH <-> a cis,cis-delta15,27-3-hydroxyC46:2-[acp] + NADP(+)  (intracellular)
   Genes: MetaCyc_GJU4_251_MONOMER

130. MNXR64059_i, EC 1.1.1.100
   H(+) + a cis,cis-delta19,37-3-oxo-C56:2-[acp] + NADPH <-> a cis,cis-delta19,37-3-hydroxy-C56:2-[acp] + NADP(+)  (intracellular)
   Genes: MetaCyc_GJU4_251_MONOMER

131. MNXR64051_i, EC 1.1.1.100
   H(+) + a cis-delta15-3-oxo-C34:1-[acp] + NADPH <-> a cis-delta15-3-hydroxyC34:1-[acp] + NADP(+)  (intracellular)
   Genes: MetaCyc_GJU4_251_MONOMER

132. MNXR64039_i, EC 1.1.1.100
   H(+) + a cis-delta13-3-oxo-C32:1-[acp] + NADPH <-> a cis-delta13-3-hydroxyC32:1-[acp] + NADP(+)  (intracellular)
   Genes: MetaCyc_GJU4_251_MONOMER

133. MNXR23888_i, EC 1.1.1.100
   H(+) + a 3-oxo-petroslinoyl-[acp] + NADPH <-> a (R)-3-hydroxypetroselinoyl-[acp] + NADP(+)  (intracellular)
   Genes: MetaCyc_GJU4_251_MONOMER

134. MNXR23889_i, EC 4.2.1.-
   a petrosel-2-enoyl-[acp] + H2O <-> a (R)-3-hydroxypetroselinoyl-[acp]  (intracellular)

135. MNXR21506_i, EC 1.1.1.100
   H(+) + a 3-oxo-glutaryl-[acp] methyl ester + NADPH <-> a 3R-hydroxyglutaryl-[acp] methyl ester + NADP(+)  (intracellular)

136. MNXR21507_i, EC 4.2.1.59
   a 3R-hydroxyglutaryl-[acp] methyl ester <-> an enoylglutaryl-[acp] methyl ester + H2O  (intracellular)

137. MNXR23882_i, EC 1.1.1.100
   H(+) + NADPH + a 3-oxo-palmitoyl-[acp] <-> an (R)-3-hydroxypalmitoyl-[acp] + NADP(+)  (intracellular)
   Genes: MetaCyc_GJU4_251_MONOMER or MetaCyc_GJU4_863_MONOMER

138. MNXR20008_i, EC 4.2.1.59
   H2O + a trans hexadecenoyl-[acp] <-> an (R)-3-hydroxypalmitoyl-[acp]  (intracellular)
   Genes: MetaCyc_GJU4_863_MONOMER

139. MNXR23866_i, EC 1.3.1.39
   H(+) + NADPH + a trans hex-2-enoyl-[acp] <-> NADP(+) + a hexanoyl-[acp]  (intracellular)
   Genes: MetaCyc_GJU4_863_MONOMER

140. MNXR63793_i, EC 2.3.1.41
   H(+) + a hexanoyl-[acp] + malonyl-CoA <-> CoA + CO(2) + a 3-oxo-octanoyl-[acp]  (intracellular)
   Genes: MetaCyc_GJU4_863_MONOMER

141. MNXR23868_i, EC 1.1.1.100
   H(+) + NADPH + a 3-oxo-octanoyl-[acp] <-> a (R)-3-hydroxyoctanoyl-[acp] + NADP(+)  (intracellular)
   Genes: MetaCyc_GJU4_251_MONOMER or MetaCyc_GJU4_863_MONOMER

142. MNXR20007_i, EC 4.2.1.59
   H2O + a trans oct-2-enoyl-[acp] <-> a (R)-3-hydroxyoctanoyl-[acp]  (intracellular)
   Genes: MetaCyc_GJU4_863_MONOMER

143. MNXR23876_i, EC 1.3.1.39
   H(+) + NADPH + a trans dodec-2-enoyl-[acp] <-> NADP(+) + a dodecanoyl-[acp]  (intracellular)

144. MNXR63796_i, EC 2.3.1.41
   H(+) + a dodecanoyl-[acp] + malonyl-CoA <-> CoA + CO(2) + a 3-oxo-myristoyl-[acp]  (intracellular)
   Genes: MetaCyc_GJU4_863_MONOMER

145. MNXR63792_i, EC 2.3.1.41
   H(+) + a butyryl-[acp] + malonyl-CoA <-> CoA + CO(2) + a 3-oxo-hexanoyl-[acp]  (intracellular)
   Genes: MetaCyc_GJU4_863_MONOMER

146. MNXR23864_i, EC 1.1.1.100
   H(+) + NADPH + a 3-oxo-hexanoyl-[acp] <-> an (R)-3-hydroxyhexanoyl-[acp] + NADP(+)  (intracellular)
   Genes: MetaCyc_GJU4_251_MONOMER or MetaCyc_GJU4_863_MONOMER

147. MNXR23865_i, EC 4.2.1.59
   H2O + a trans hex-2-enoyl-[acp] <-> an (R)-3-hydroxyhexanoyl-[acp]  (intracellular)

148. MNXR62742_i, EC 1.1.1.100
   H(+) + NADPH + a 3-oxo-docosapentaenoyl [acp] <-> NADP(+) + 3R-hydroxy-docosapentaenoyl [acp]  (intracellular)
   Genes: MetaCyc_GJU4_251_MONOMER or MetaCyc_GJU4_863_MONOMER

149. MNXR23883_i, EC 1.3.1.39
   H(+) + NADPH + a trans hexadecenoyl-[acp] <-> a palmitoyl-[acp] + NADP(+)  (intracellular)

150. RXN3O-1803
   a palmitoyl-[acp] + a malonyl-[acp] <-> a 3-oxo-stearoyl-[acp] + CO(2) + holo-[acyl-carrier protein]  (intracellular)

151. MNXR36778_i, EC 2.3.1.179
   a 3-oxo-cis-vaccenoyl-[acp] + CO(2) + holo-[acyl-carrier protein] <-> a palmitoleoyl-[acp] + a malonyl-[acp]  (intracellular)

152. MNXR24531_i, EC 2.3.1.41
   CoA + CO(2) + a 3-oxo-behenoyl-[acp] <-> icosanoyl-CoA(4-) + a malonyl-[acp]  (intracellular)
   Genes: MetaCyc_GJU4_253_MONOMER or MetaCyc_GJU4_819_MONOMER

153. MNXR37885_i, EC 2.3.1.41
   CO(2) + a 3-oxo-palmitoyl-[acp] + holo-[acyl-carrier protein] <-> a myristoyl-[acp] + a malonyl-[acp]  (intracellular)

154. MNXR23880_i, EC 1.3.1.39
   H(+) + NADPH + a trans tetradec-2-enoyl-[acp] <-> NADP(+) + a myristoyl-[acp]  (intracellular)

155. MNXR63797_i, EC 2.3.1.41
   H(+) + a myristoyl-[acp] + malonyl-CoA <-> CoA + CO(2) + a 3-oxo-palmitoyl-[acp]  (intracellular)
   Genes: MetaCyc_GJU4_863_MONOMER

156. MNXR63794_i, EC 2.3.1.41
   H(+) + an octanoyl-[acp] + malonyl-CoA <-> CoA + CO(2) + a 3-oxo-decanoyl-[acp]  (intracellular)
   Genes: MetaCyc_GJU4_863_MONOMER

157. MNXR23871_i, EC 1.1.1.100
   H(+) + NADPH + a 3-oxo-decanoyl-[acp] <-> NADP(+) + an (R)-3-hydroxydecanoyl-[acp]  (intracellular)
   Genes: MetaCyc_GJU4_251_MONOMER or MetaCyc_GJU4_863_MONOMER

158. MNXR20342_i, EC 4.2.1.59
   H2O + a trans-Δ2-decenoyl-[acp] <-> an (R)-3-hydroxydecanoyl-[acp]  (intracellular)
   Genes: MetaCyc_GJU4_863_MONOMER

159. MNXR23861_i, EC 1.1.1.100
   H(+) + NADPH + an acetoacetyl-[acp] <-> NADP(+) + a (R)-3-hydroxybutanoyl-[acp]  (intracellular)
   Genes: MetaCyc_GJU4_251_MONOMER or MetaCyc_GJU4_863_MONOMER

160. MNXR20006_i, EC 4.2.1.59
   H2O + a crotonyl-[acp] <-> a (R)-3-hydroxybutanoyl-[acp]  (intracellular)

161. MNXR23862_i, EC 1.3.1.39
   H(+) + NADPH + a crotonyl-[acp] <-> NADP(+) + a butyryl-[acp]  (intracellular)
   Genes: MetaCyc_GJU4_863_MONOMER

162. MNXR37880_i, EC 2.3.1.41
   CO(2) + a 3-oxo-hexanoyl-[acp] + holo-[acyl-carrier protein] <-> a butyryl-[acp] + a malonyl-[acp]  (intracellular)

163. MNXR23948_i, EC 1.3.1.9
   H(+) + NADH(2-) + a crotonyl-[acp] <-> a butyryl-[acp] + NAD(+)  (intracellular)

164. Dihydrolipoamide:NAD+ oxidoreductase, EC 1.8.1.4
   H(+) + NADH(2-) + lipoamide <-> (R)-dihydrolipoamide + NAD(+)  (intracellular)
   Genes: MetaCyc_GJU4_588_MONOMER

165. MNXR20330_i, EC 1.3.1.9
   H(+) + NADH(2-) + a trans-2-enoyl-[acyl-carrier protein] <-> a 2,3,4-saturated fatty acyl-[acp] + NAD(+)  (intracellular)

166. MNXR23954_i, EC 1.3.1.9
   H(+) + NADH(2-) + a trans hexadecenoyl-[acp] <-> a palmitoyl-[acp] + NAD(+)  (intracellular)

167. MNXR37887_i, EC 3.1.2.14
   H2O + a palmitoyl-[acp] <-> H(+) + palmitate + holo-[acyl-carrier protein]  (intracellular)

168. MNXR63989_i, EC 2.3.1.181
   an octanoyl-[acp] + lipoylprotein <-> a [lipoyl-carrier protein] N6-octanoyl-L-lysine + holo-[acyl-carrier protein]  (intracellular)

169. MNXR63877_i
   ATP + octanoate + lipoylprotein <-> diphosphate(3-) + AMP + a [lipoyl-carrier protein] N6-octanoyl-L-lysine  (intracellular)

170. MNXR63990_i, EC 2.8.1.8
   2 5'-deoxyadenosine + 2 L-methionine zwitterion + a [lipoyl-carrier protein] N6-lipoyl-L-lysine <-> 2 S-adenosyl-L-methionine + a [lipoyl-carrier protein] N6-octanoyl-L-lysine + 2 hydrogen sulfide  (intracellular)
   Genes: MetaCyc_GJU4_589_MONOMER

171. MNXR710_i, EC 2.1.1.163
   H(+) + S-adenosyl-L-homocysteine + menaquinol-8 <-> S-adenosyl-L-methionine + 2-demethylmenaquinol-8  (intracellular)
   Genes: MetaCyc_GJU4_454_MONOMER

172. S-adenosyl-L-methionine:tRNA 5-methylaminomethyl-2-thiouridine methyltransferase, EC 2.1.1.61
   H(+) + S-adenosyl-L-homocysteine + tRNA containing 5-methylaminomethyl-2-thiouridylate <-> S-adenosyl-L-methionine + a tRNA containing 5-aminomethyl-2-thiouridine  (intracellular)
   Genes: MetaCyc_GJU4_301_MONOMER

173. MNXR62389_i, EC 2.1.1.197
   S-adenosyl-L-homocysteine + malonyl-CoA methyl ester <-> S-adenosyl-L-methionine + malonyl-CoA  (intracellular)

174. MNXR24845_i, EC 2.1.1.33
   S-adenosyl-L-homocysteine + N7-methylguanine46 in tRNA <-> guanine46 in tRNA + S-adenosyl-L-methionine  (intracellular)
   Genes: MetaCyc_GJU4_882_MONOMER

175. MNXR57541_i, EC 2.1.1.221
   H(+) + S-adenosyl-L-homocysteine + N1-methylguanine9 in tRNA <-> guanine9 in tRNA + S-adenosyl-L-methionine  (intracellular)
   Genes: MetaCyc_GJU4_28_MONOMER

176. MNXR57540_i, EC 2.1.1.228
   H(+) + S-adenosyl-L-homocysteine + N1-methylguanine37 in tRNA <-> guanine37 in tRNA + S-adenosyl-L-methionine  (intracellular)
   Genes: MetaCyc_GJU4_28_MONOMER

177. MNXR1632_i, EC 2.1.1.64
   H(+) + S-adenosyl-L-homocysteine + ubiquinol-8 <-> S-adenosyl-L-methionine + 3-demethylubiquinol-8  (intracellular)

178. MNXR63932_i, EC 2.7.7.41
   H(+) + a 1,2-diacylglycerol-3-phosphate + CTP(3-) <-> diphosphate(3-) + a CDP-2,3,4-saturated-diacylglycerol  (intracellular)
   Genes: MetaCyc_GJU4_478_MONOMER

179. MNXR63196_i, EC 6.3.4.19
   2 H(+) + diphosphate(3-) + AMP + a [tRNAIle2]-2-lysidine34 <-> a [tRNAIle2]-cytidine34 + ATP + L-lysinium(1+)  (intracellular)
   Genes: MetaCyc_GJU4_895_MONOMER

180. MNXR63715_i, EC 2.5.1.39
   4-hydroxybenzoate + all-trans-Heptaprenyl diphosphate <-> diphosphate(3-) + 3-heptaprenyl-4-hydroxybenzoate  (intracellular)
   Genes: MetaCyc_GJU4_230_MONOMER

181. MNXR56197_i, EC 2.5.1.39
   H(+) + diphosphate(3-) + 3-decaprenyl-4-hydroxybenzoate <-> 4-hydroxybenzoate + all-trans-decaprenyl diphosphate  (intracellular)
   Genes: MetaCyc_GJU4_230_MONOMER

182. MNXR21421_i, EC 2.5.1.39
   4-hydroxybenzoate + a polyisoprenyl diphosphate <-> diphosphate(3-) + a 4-hydroxy-3-polyprenylbenzoate  (intracellular)
   Genes: MetaCyc_GJU4_230_MONOMER

183. diphosphate phosphohydrolase, EC 3.6.1.1
   H(+) + 2 phosphate <-> diphosphate(3-) + H2O  (intracellular)
   Genes: MetaCyc_GJU4_821_MONOMER

184. MNXR63935_i, EC 2.5.1.75
   Dimethylallyl diphosphate + polynucleotide <-> diphosphate(3-) + a tRNA containing N6-dimethylallyladenosine  (intracellular)
   Genes: MetaCyc_GJU4_815_MONOMER

185. MNXR62071_i, EC 2.7.7.19
   ATP + messenger RNA <-> diphosphate(3-) + messenger RNA  (intracellular)
   Genes: MetaCyc_GJU4_432_MONOMER or MetaCyc_GJU4_744_MONOMER

186. Deoxynucleoside triphosphate:DNA deoxynucleotidyltransferase, EC 2.7.7.31, 2.7.7.49, 2.7.7.7
   2'-deoxyribonucleoside triphosphate + DNA <-> diphosphate(3-) + DNA  (intracellular)
   Genes: MetaCyc_GJU4_79_MONOMER or MetaCyc_GJU4_275_MONOMER or MetaCyc_GJU4_523_MONOMER or MetaCyc_GJU4_567_MONOMER or MetaCyc_GJU4_576_MONOMER

187. MNXR61655_i, EC 3.1.26.4
   H2O + a RNA-DNA hybrid <-> DNA + a nucleoside monophosphate  (intracellular)
   Genes: MetaCyc_GJU4_30_MONOMER

188. MNXR37944_i, EC 3.1.13.1
   a tRNA precursor with a 5' extension and a long 3' trailer <-> a tRNA precursor with a 5' extension + a nucleoside monophosphate  (intracellular)
   Genes: MetaCyc_GJU4_419_MONOMER

189. MNXR37999_i, EC 2.7.7.56
   ribonucleoside diphosphate + a tRNA precursor with a 5' extension <-> a tRNA precursor with a 5' extension and a short 3' extension + phosphate  (intracellular)
   Genes: MetaCyc_GJU4_897_MONOMER

190. MNXR37998_i, EC 3.1.13.1
   a tRNA precursor with a 5' extension and a long 3' trailer <-> a tRNA precursor with a 5' extension and a short 3' extension + a nucleoside monophosphate  (intracellular)
   Genes: MetaCyc_GJU4_366_MONOMER or MetaCyc_GJU4_419_MONOMER

191. MNXR38001_i, EC 3.1.13.5
   a tRNA precursor with a 5' extension and a short 3' extension <-> a tRNA precursor with a 5' extension + a nucleoside monophosphate  (intracellular)

192. MNXR24308_i, EC 3.1.26.5
   a tRNA precursor with a 5' extension <-> a single-stranded RNA + an uncharged tRNA  (intracellular)
   Genes: MetaCyc_GJU4_366_MONOMER

193. MNXR19663_i, EC 3.1.26.3
   RNase III mRNA processing substrate <-> RNase III processing product mRNA + 2 a single-stranded RNA  (intracellular)
   Genes: MetaCyc_GJU4_311_MONOMER or MetaCyc_GJU4_366_MONOMER

194. MNXR24321_i, EC 3.1.26.12
   RNase E mRNA processing substrate <-> RNase E processing product mRNA + a single-stranded RNA  (intracellular)
   Genes: MetaCyc_GJU4_366_MONOMER or MetaCyc_GJU4_859_MONOMER

195. MNXR19661_i, EC 3.1.26.12
   RNase E degradation substrate mRNA <-> a single-stranded RNA  (intracellular)
   Genes: MetaCyc_GJU4_366_MONOMER or MetaCyc_GJU4_859_MONOMER

196. MNXR24322_i, EC 3.1.26.12
   5S rRNA + 2 a single-stranded RNA <-> 9S rRNA  (intracellular)
   Genes: MetaCyc_GJU4_366_MONOMER or MetaCyc_GJU4_859_MONOMER

197. MNXR24323_i, EC 3.1.26.12
   RNase G degradation substrate mRNA <-> 2 a single-stranded RNA  (intracellular)
   Genes: MetaCyc_GJU4_366_MONOMER or MetaCyc_GJU4_859_MONOMER

198. MNXR19665_i, EC 3.1.26.5
   a tRNA precursor with a 5' extension and a short 3' extension <-> a single-stranded RNA + a tRNA precursor with a short 3' extension  (intracellular)
   Genes: MetaCyc_GJU4_366_MONOMER or MetaCyc_GJU4_833_MONOMER or MetaCyc_GJU4_834_MONOMER

199. MNXR38002_i, EC 3.1.13.5
   a tRNA precursor with a short 3' extension <-> an uncharged tRNA + a nucleoside monophosphate  (intracellular)

200. MNXR38000_i, EC 2.7.7.56
   ribonucleoside diphosphate + an uncharged tRNA <-> a tRNA precursor with a short 3' extension + phosphate  (intracellular)
   Genes: MetaCyc_GJU4_897_MONOMER

201. MNXR38004_i, EC 3.1.13.1
   a nucleoside monophosphate <-> mutated tRNA  (intracellular)
   Genes: MetaCyc_GJU4_419_MONOMER

202. MNXR36848_i, EC 3.1.13.1
   a nucleoside monophosphate <-> RNase II degradation substrate mRNA  (intracellular)
   Genes: MetaCyc_GJU4_366_MONOMER or MetaCyc_GJU4_419_MONOMER

203. MNXR61637_i, EC 3.1.11.6
   H2O + single-stranded DNA <-> a single-stranded oligodeoxyribonucleotide + a nucleoside monophosphate  (intracellular)
   Genes: MetaCyc_GJU4_347_MONOMER or MetaCyc_GJU4_348_MONOMER

204. 5'-ribonucleotide phosphohydrolase, EC 3.1.3.31, 3.1.3.5
   H2O + a nucleoside monophosphate <-> ribonucleoside + phosphate  (intracellular)
   Genes: MetaCyc_GJU4_229_MONOMER

205. MNXR24313_i, EC 3.1.26.12
   a polycistronic tRNA precursor <-> a tRNA precursor with a 5' extension and a short 3' extension + a polycistronic tRNA precursor  (intracellular)
   Genes: MetaCyc_GJU4_366_MONOMER or MetaCyc_GJU4_859_MONOMER

206. MNXR24306_i, EC 3.1.26.12
   a polycistronic tRNA precursor <-> a polycistronic tRNA precursor + a tRNA precursor with a 5' extension and a long 3' trailer  (intracellular)
   Genes: MetaCyc_GJU4_366_MONOMER or MetaCyc_GJU4_859_MONOMER

207. MNXR14612_i, EC 2.7.7.48, 2.7.7.6
   diphosphate(3-) + RNA <-> RNA + ribonucleoside triphosphate  (intracellular)
   Genes: MetaCyc_GJU4_329_MONOMER or MetaCyc_GJU4_538_MONOMER

208. MNXR61660_i, EC 3.1.27.1, 3.1.27.5
   RNA + H2O <-> a 3' phosphooligonucleotide + nucleoside 3'-phosphate  (intracellular)
   Genes: MetaCyc_GJU4_366_MONOMER

209. MNXR17217_i, EC 2.7.7.56, 2.7.7.8
   RNA + ribonucleoside diphosphate <-> RNA + phosphate  (intracellular)
   Genes: MetaCyc_GJU4_897_MONOMER

210. ATP:nucleoside-diphosphate phosphotransferase, EC 2.7.4.6
   H(+) + ATP + ribonucleoside diphosphate <-> ribonucleoside triphosphate + ADP  (intracellular)
   Genes: MetaCyc_GJU4_531_MONOMER

211. MNXR24114_i, EC 2.7.7.63
   H(+) + an apo glycine-cleavage complex H protein + lipoate + ATP <-> diphosphate(3-) + AMP + a [glycine-cleavage complex H protein] N6-lipoyl-L-lysine  (intracellular)
   Genes: MetaCyc_GJU4_299_MONOMER or MetaCyc_GJU4_530_MONOMER

212. MNXR62758_i, EC 2.7.7.63
   AMP + a [glycine-cleavage complex H protein] N6-lipoyl-L-lysine <-> an apo glycine-cleavage complex H protein + lipoyl-AMP(1-)  (intracellular)
   Genes: MetaCyc_GJU4_299_MONOMER or MetaCyc_GJU4_530_MONOMER

213. MNXR63595_i, EC 2.7.7.63
   AMP + a [lipoyl-carrier protein] N6-lipoyl-L-lysine <-> lipoyl-AMP(1-) + lipoylprotein  (intracellular)
   Genes: MetaCyc_GJU4_299_MONOMER or MetaCyc_GJU4_530_MONOMER

214. MNXR62751_i, EC 3.5.1.-
   H2O + a [lipoyl-carrier protein] N6-lipoyl-L-lysine <-> lipoate + lipoylprotein  (intracellular)

215. MNXR62752_i, EC 2.3.1.200
   a [lipoyl-carrier protein] N6-lipoyl-L-lysine + glycine cleavage system lipoyl carrier <-> a [glycine-cleavage complex H protein] N6-lipoyl-L-lysine + lipoylprotein  (intracellular)

216. MNXR24017_i, EC 2.7.7.73
   diphosphate(3-) + a carboxy-adenylated-[ThiS sulfur-carrier protein] <-> a ThiS sulfur-carrier protein + ATP  (intracellular)

217. MNXR24802_i, EC 2.8.1.10
   2-iminoacetate + 1-deoxy-D-xylulose 5-phosphate(2-) + a thiocarboxy-adenylated-[ThiS-Protein] <-> a ThiS sulfur-carrier protein + 2 H2O + (R,Z)- 2-(2-carboxy-4-methylthiazol-5(2H)-ylidene)ethyl phosphate  (intracellular)

218. MNXR20176_i, EC 6.3.4.15
   a biotinylated [BCCP monomer] + diphosphate(3-) + AMP <-> a [biotin-carboxyl-carrier protein monomer] + ATP + biotin  (intracellular)

219. MNXR37883_i, EC 2.3.1.41
   CO(2) + a 3-oxo-dodecanoyl-[acp] + holo-[acyl-carrier protein] <-> a decanoyl-[acp] + a malonyl-[acp]  (intracellular)

220. MNXR23872_i, EC 1.3.1.39
   H(+) + NADPH + a trans-Δ2-decenoyl-[acp] <-> NADP(+) + a decanoyl-[acp]  (intracellular)

221. MNXR23951_i, EC 1.3.1.9
   H(+) + NADH(2-) + a trans-Δ2-decenoyl-[acp] <-> a decanoyl-[acp] + NAD(+)  (intracellular)

222. MNXR23953_i, EC 1.3.1.9
   H(+) + NADH(2-) + a trans tetradec-2-enoyl-[acp] <-> a myristoyl-[acp] + NAD(+)  (intracellular)

223. MNXR23952_i, EC 1.3.1.9
   H(+) + NADH(2-) + a trans dodec-2-enoyl-[acp] <-> a dodecanoyl-[acp] + NAD(+)  (intracellular)

224. MNXR23950_i, EC 1.3.1.9
   H(+) + NADH(2-) + a trans oct-2-enoyl-[acp] <-> an octanoyl-[acp] + NAD(+)  (intracellular)

225. MNXR23869_i, EC 1.3.1.39
   H(+) + NADPH + a trans oct-2-enoyl-[acp] <-> NADP(+) + an octanoyl-[acp]  (intracellular)

226. MNXR37882_i, EC 2.3.1.41
   CO(2) + a 3-oxo-decanoyl-[acp] + holo-[acyl-carrier protein] <-> an octanoyl-[acp] + a malonyl-[acp]  (intracellular)

227. MNXR37881_i, EC 2.3.1.41
   CO(2) + a 3-oxo-octanoyl-[acp] + holo-[acyl-carrier protein] <-> a malonyl-[acp] + a hexanoyl-[acp]  (intracellular)

228. MNXR23949_i, EC 1.3.1.9
   H(+) + NADH(2-) + a trans hex-2-enoyl-[acp] <-> a hexanoyl-[acp] + NAD(+)  (intracellular)

229. MNXR22917_i, EC 1.8.1.4
   H(+) + NADH(2-) + a [2-oxoglutarate dehydrogenase E2 protein] N6-lipoyl-L-lysine <-> a [2-oxoglutarate dehydrogenase E2 protein] N6-dihydrolipoyl-L-lysine + NAD(+)  (intracellular)
   Genes: MetaCyc_GJU4_57_MONOMER or MetaCyc_GJU4_588_MONOMER

230. MNXR22918_i, EC 1.8.1.4
   H(+) + NADH(2-) + an [apo BCAA dehydrogenase E2 protein] N6-lipoyl-L-lysine <-> an [apo BCAA dehydrogenase E2 protein] N6-dihydrolipoyl-L-lysine + NAD(+)  (intracellular)
   Genes: MetaCyc_GJU4_360_MONOMER or MetaCyc_GJU4_588_MONOMER

231. MNXR61473_i, EC 1.8.1.4
   H(+) + NADH(2-) + a [lipoyl-carrier protein] N6-lipoyl-L-lysine <-> a [lipoyl-carrier protein] N6-dihydrolipoyl-L-lysine + NAD(+)  (intracellular)
   Genes: MetaCyc_GJU4_588_MONOMER

232. 3-methyl-2-oxobutanoate:NAD+ oxidoreductase (CoA-mehtylpropanoylating), EC 1.2.1.25
   CoA + 3-methyl-2-oxobutanoate + NAD(+) <-> NADH(2-) + CO(2) + isobutyryl-CoA  (intracellular)
   Genes: MetaCyc_GJU4_360_MONOMER

233. MNXR22349_i
   NADH(2-) + H2O <-> (6R)-6beta-hydroxy-1,4,5,6-tetrahydronicotinamide adenine dinucleotide  (intracellular)

234. MNXR22348_i
   NADH(2-) + H2O <-> (6S)-6beta-hydroxy-1,4,5,6-tetrahydronicotinamide adenine dinucleotide  (intracellular)

235. MNXR19616_i, EC 1.1.1.100
   H(+) + NADPH + a 3-oxoacyl-[acp] <-> NADP(+) + a (3R)-3-hydroxyacyl-[acyl-carrier protein]  (intracellular)
   Genes: MetaCyc_GJU4_251_MONOMER or MetaCyc_GJU4_863_MONOMER

236. MNXR19611_i, EC 4.2.1.59
   H2O + a trans-2-enoyl-[acyl-carrier protein] <-> a (3R)-3-hydroxyacyl-[acyl-carrier protein]  (intracellular)
   Genes: MetaCyc_GJU4_863_MONOMER

237. RXN3O-5293
   a stearoyl-[acp] + NADP(+) <-> a trans-octadec-2-enoyl-[acp] + NADPH + H(+)  (intracellular)

238. superoxide:superoxide oxidoreductase, EC 1.15.1.1
   2 H(+) + 2 superoxide <-> hydrogen peroxide + dioxygen  (intracellular)
   Genes: MetaCyc_GJU4_308_MONOMER

239. RXN-13836
   a 7-hydroxy-long-chain acyl-[acp]: + a reduced flavodoxin + dioxygen <-> a 7,8-dihydroxy-long-chain acyl-[acp]: + an oxidized flavodoxin + H2O  (intracellular)

240. MNXR24365_i
   H2O + dATP + an oxidized flavodoxin <-> ATP + a reduced flavodoxin  (intracellular)

241. MNXR63906_i, EC 1.10.3.-
   4 H(+) + 2 H2O + 2 L-glutamine residue <-> 4 H(+) + 2 an ubiquinol + dioxygen  (intracellular)
   Genes: MetaCyc_GJU4_14_MONOMER or MetaCyc_GJU4_15_MONOMER

242. MNXR62587_i, EC 1.10.3.10, 1.10.3.11
   5 H(+) + 2 H2O + 2 L-glutamine residue <-> 5 H(+) + 2 an ubiquinol + dioxygen  (intracellular)
   Genes: MetaCyc_GJU4_14_MONOMER or MetaCyc_GJU4_15_MONOMER

243. MNXR64189_i, EC 1.3.5.1
   succinate(2-) + L-glutamine residue <-> an ubiquinol + fumarate(2-)  (intracellular)
   Genes: MetaCyc_GJU4_622_MONOMER

244. MNXR52112_i, EC 1.3.5.4
   succinate(2-) + a menaquinone <-> a menaquinol + fumarate(2-)  (intracellular)
   Genes: MetaCyc_GJU4_622_MONOMER

245. MNXR63934_i, EC 1.3.5.3
   protoporphyrinogen(2-) + 3 a menaquinone <-> 3 a menaquinol + Protoporphyrin  (intracellular)

246. MNXR64188_i, EC 6.2.1.4
   H(+) + CoA + succinate(2-) + GTP <-> GDP(2-) + phosphate + succinyl-CoA  (intracellular)
   Genes: MetaCyc_GJU4_874_MONOMER or MetaCyc_GJU4_875_MONOMER

247. Itaconate:CoA ligase (GDP-forming), EC 6.2.1.4
   H(+) + CoA + itaconate(2-) + GTP <-> itaconyl-CoA(5-) + GDP(2-) + phosphate  (intracellular)
   Genes: MetaCyc_GJU4_874_MONOMER or MetaCyc_GJU4_875_MONOMER

248. MNXR63988_i, EC 1.17.4.-
   H2O + dGDP + an oxidized NrdH glutaredoxin-like protein <-> GDP(2-) + a reduced NrdH glutaredoxin-like protein  (intracellular)

249. MNXR63987_i, EC 1.17.4.-
   H2O + dADP + an oxidized NrdH glutaredoxin-like protein <-> ADP + a reduced NrdH glutaredoxin-like protein  (intracellular)

250. MNXR24226_i
   H(+) + NH4(+) <-> NH4(+)  (intracellular)

251. MNXR62931_i, EC 1.4.3.19
   H(+) + 2-iminoacetate + H2O <-> NH4(+) + glyoxylate  (intracellular)

252. MNXR37222_i, EC 2.5.1.61
   4 H(+) + H2O + 4 porphobilinogen(1-) <-> 4 H(+) + 4 NH4(+) + hydroxymethylbilane  (intracellular)
   Genes: MetaCyc_GJU4_313_MONOMER

253. MNXR61613_i, EC 2.7.3.9
   pyruvate + 3'-phospho-L-histidine <-> a [protein]-L-histidine + phosphoenolpyruvate  (intracellular)
   Genes: MetaCyc_GJU4_355_MONOMER

254. MNXR37313_i
   beta-D-glucose 1-phosphate(2-) <-> alpha-D-glucose 1-phosphate(2-)  (intracellular)